Cysteine and methionine metabolism - Escherichia coli O7:K1 IAI39 (ExPEC)
KEGG pathway ect00270
Organism: Escherichia coli O7:K1 IAI39 (ExPEC) (Prokaryotes > Bacteria > Enterobacteria > Escherichia)
The steps and any description are KEGG's general ones. This genome's genes are matched to them by orthology.
Class: Metabolism > Amino acid metabolism

Cysteine and methionine are sulfur-containing amino acids. Cysteine is synthesized from serine through different pathways in different organism groups. In bacteria and plants, cysteine is converted from serine (via acetylserine) by transfer of hydrogen sulfide. In animals, methionine-derived homocysteine is used as sulfur source and its condensation product with serine (cystathionine) is converted to cysteine. Cysteine is metabolized to pyruvate in multiple routes. Methionine is an essential amino acid, which animals cannot synthesize. In bacteria and plants, methionine is synthesized from aspartate. S-Adenosylmethionine (SAM), synthesized from methionine and ATP, is a methyl group donor in many important transfer reactions including DNA methylation for regulation of gene expression. SAM may also be used to regenerate methionine in the methionine salvage pathway.

Methionine biosynthesis, aspartate => homoserine => methionine (module M00017, complete in this genome):
1) L-Aspartate => 4-Phospho-L-aspartate. ATP + L-Aspartate <=> ADP + 4-Phospho-L-aspartate (R00480, EC 2.7.2.4). Catalysed by aspartate kinase: lysC (ECIAI39_4446); bifunctional aspartokinase / homoserine dehydrogenase 1: thrA (ECIAI39_0001); bifunctional aspartokinase / homoserine dehydrogenase 2: metL (ECIAI39_3054).
2) 4-Phospho-L-aspartate => L-Aspartate 4-semialdehyde. L-Aspartate 4-semialdehyde + Orthophosphate + NADP+ <=> 4-Phospho-L-aspartate + NADPH + H+ (R02291, EC 1.2.1.11). Catalysed by aspartate-semialdehyde dehydrogenase: asd (ECIAI39_3914).
3) L-Aspartate 4-semialdehyde <=> L-Homoserine. L-Homoserine + NAD+ <=> L-Aspartate 4-semialdehyde + NADH + H+ (R01773, EC 1.1.1.3). Catalysed by bifunctional aspartokinase / homoserine dehydrogenase 1: thrA; bifunctional aspartokinase / homoserine dehydrogenase 2: metL. Alternatively: L-Homoserine + NADP+ <=> L-Aspartate 4-semialdehyde + NADPH + H+ (R01775, EC 1.1.1.3). Catalysed by bifunctional aspartokinase / homoserine dehydrogenase 1: thrA; bifunctional aspartokinase / homoserine dehydrogenase 2: metL.
4) L-Homoserine <=> O-Succinyl-L-homoserine. Succinyl-CoA + L-Homoserine <=> CoA + O-Succinyl-L-homoserine (R01777, EC 2.3.1.46). Catalysed by homoserine O-succinyltransferase/O-acetyltransferase: metA (ECIAI39_4399).
5) O-Succinyl-L-homoserine => L-Cystathionine. O-Succinyl-L-homoserine + L-Cysteine <=> L-Cystathionine + Succinate (R03260, EC 2.5.1.48). Catalysed by cystathionine gamma-synthase: metB (ECIAI39_3055).
6) From the product of step 3: L-Homoserine => O-Phospho-L-homoserine. ATP + L-Homoserine <=> ADP + O-Phospho-L-homoserine (R01771, EC 2.7.1.39). Catalysed by homoserine kinase: thrB (ECIAI39_0002).
7) O-Phospho-L-homoserine => L-Cystathionine. Reaction R13363. No gene is listed for this step.
8) L-Cystathionine => L-Homocysteine. L-Cystathionine + H2O <=> L-Homocysteine + Ammonia + Pyruvate (R01286, EC 4.4.1.13). Catalysed by cysteine-S-conjugate beta-lyase: metC (ECIAI39_3502); cysteine-S-conjugate beta-lyase: malY (ECIAI39_1435), ECIAI39_4196.
9) L-Homocysteine => L-Methionine. 5-Methyltetrahydrofolate + L-Homocysteine <=> Tetrahydrofolate + L-Methionine (R00946, EC 2.1.1.13). Catalysed by 5-methyltetrahydrofolate--homocysteine methyltransferase: metH (ECIAI39_4406). Alternatively: 5-Methyltetrahydropteroyltri-L-glutamate + L-Homocysteine <=> Tetrahydropteroyltri-L-glutamate + L-Methionine (R04405, EC 2.1.1.14). Catalysed by 5-methyltetrahydropteroyltriglutamate--homocysteine methyltransferase: metE (ECIAI39_3180).

Cysteine biosynthesis, serine => cysteine (module M00021, complete in this genome):
1) L-Serine <=> O-Acetyl-L-serine. L-Serine + Acetyl-CoA <=> O-Acetyl-L-serine + CoA (R00586, EC 2.3.1.30). Catalysed by serine O-acetyltransferase: cysE (ECIAI39_4128).
2) O-Acetyl-L-serine + Hydrogen sulfide => L-Cysteine. O-Acetyl-L-serine + Hydrogen sulfide <=> L-Cysteine + Acetate (R00897, EC 2.5.1.47). Catalysed by cysteine synthase: cysK (ECIAI39_2560).

Cysteine biosynthesis, methionine => cysteine (module M00609, partly present):
1) L-Methionine => S-Adenosyl-L-methionine. Orthophosphate + Diphosphate + S-Adenosyl-L-methionine <=> ATP + L-Methionine + H2O (R00177, EC 2.5.1.6). Catalysed by S-adenosylmethionine synthetase: metK (ECIAI39_3360).
2) S-Adenosyl-L-methionine => S-Adenosyl-L-homocysteine. Reaction R10404. No gene is listed for this step.
3) S-Adenosyl-L-homocysteine => S-Ribosyl-L-homocysteine. S-Adenosyl-L-homocysteine + H2O <=> S-Ribosyl-L-homocysteine + Adenine (R00194, EC 3.2.2.9). Catalysed by adenosylhomocysteine nucleosidase: pfs (ECIAI39_0163).
4) S-Ribosyl-L-homocysteine => L-Homocysteine. S-Ribosyl-L-homocysteine <=> (S)-4,5-Dihydroxypentane-2,3-dione + L-Homocysteine (R01291, EC 4.4.1.21). Catalysed by S-ribosylhomocysteine lyase: luxS (ECIAI39_2877).
5) L-Homocysteine => L-Cystathionine. Reaction R10305. No gene is listed for this step.
6) L-Cystathionine <=> L-Cysteine. Reaction R01001. No gene is listed for this step.

Further reactions:
- S-Adenosyl-L-methionine => S-Adenosylmethioninamine. S-Adenosyl-L-methionine + H+ <=> S-Adenosylmethioninamine + CO2 (R00178, EC 4.1.1.50). Catalysed by S-adenosylmethionine decarboxylase: speD (ECIAI39_0120).
- S-Adenosylmethioninamine => 5'-Methylthioadenosine. S-Adenosylmethioninamine + Putrescine <=> 5'-Methylthioadenosine + Spermidine (R01920, EC 2.5.1.16). Catalysed by spermidine synthase: speE (ECIAI39_0121).
- 5'-Methylthioadenosine => 5-Methylthio-D-ribose. 5'-Methylthioadenosine + H2O <=> Adenine + 5-Methylthio-D-ribose (R01401, EC 3.2.2.9). Catalysed by adenosylhomocysteine nucleosidase: pfs.
- 5'-Methylthioadenosine => S-Methyl-5-thio-D-ribose 1-phosphate. 5'-Methylthioadenosine + Orthophosphate <=> Adenine + S-Methyl-5-thio-D-ribose 1-phosphate (R01402, EC 2.4.2.28). Catalysed by purine-nucleoside/S-methyl-5'-thioadenosine phosphorylase / adenosine deaminase: yfiH (ECIAI39_2798).
- 4-Methylthio-2-oxobutanoic acid => L-Methionine. 4-Methylthio-2-oxobutanoic acid + L-Glutamate <=> L-Methionine + 2-Oxoglutarate (R07396, EC 2.6.1.57). Catalysed by aromatic-amino-acid transaminase: tyrB (ECIAI39_4474).
- S-Adenosyl-L-methionine => S-Adenosyl-L-homocysteine. S-Adenosyl-L-methionine + DNA cytosine <=> S-Adenosyl-L-homocysteine + 5-Methylcytosine in DNA (R04858, EC 2.1.1.37). Catalysed by DNA (cytosine-5)-methyltransferase 1: dcm (ECIAI39_1095), ECIAI39_2825.
- L-Homoserine => O-Acetyl-L-homoserine. Acetyl-CoA + L-Homoserine <=> CoA + O-Acetyl-L-homoserine (R01776, EC 2.3.1.31). Catalysed by homoserine O-succinyltransferase/O-acetyltransferase: metA.
- O-Acetyl-L-homoserine => L-Homocysteine. O-Acetyl-L-homoserine + Thiosulfate + Thioredoxin + H+ <=> L-Homocysteine + Sulfite + Thioredoxin disulfide + Acetate (R02026). Catalysed by cystathionine gamma-synthase: metB.
- O-Acetyl-L-homoserine => L-Cystathionine. O-Acetyl-L-homoserine + L-Cysteine <=> L-Cystathionine + Acetate (R03217, EC 2.5.1.48). Catalysed by cystathionine gamma-synthase: metB.
- O-Succinyl-L-homoserine => 2-Oxobutanoate. O-Succinyl-L-homoserine + H2O <=> 2-Oxobutanoate + Succinate + Ammonia (R00999, EC 2.5.1.48). Catalysed by cystathionine gamma-synthase: metB.
- 2-Oxobutanoate <=> (S)-2-Aminobutanoate. (S)-2-Aminobutanoate + 2-Oxoglutarate <=> 2-Oxobutanoate + L-Glutamate (R10991, EC 2.6.1.42). Catalysed by branched-chain amino acid aminotransferase: ilvE (ECIAI39_3016).
- (S)-2-Aminobutanoate => gamma-L-Glutamyl-L-2-aminobutyrate. ATP + L-Glutamate + (S)-2-Aminobutanoate <=> ADP + Orthophosphate + gamma-L-Glutamyl-L-2-aminobutyrate (R10993, EC 6.3.2.2). Catalysed by glutamate---cysteine ligase: gshA (ECIAI39_2878).
- O-Succinyl-L-homoserine => L-Homocysteine. O-Succinyl-L-homoserine + Hydrogen sulfide <=> L-Homocysteine + Succinate (R01288, EC 2.5.1.48). Catalysed by cystathionine gamma-synthase: metB.
- L-Cysteine <=> Pyruvate. L-Cysteine + H2O <=> Hydrogen sulfide + Pyruvate + Ammonia (R00782, EC 4.4.1.13). Catalysed by cysteine-S-conjugate beta-lyase: metC; cysteine-S-conjugate beta-lyase: malY, ECIAI39_4196.
- 3-Sulfino-L-alanine => 3-Sulfinylpyruvate. 3-Sulfino-L-alanine + 2-Oxoglutarate <=> 3-Sulfinylpyruvate + L-Glutamate (R02619, EC 2.6.1.1). Catalysed by aspartate aminotransferase: aspC (ECIAI39_2219).
- Mercaptopyruvate => Pyruvate. Mercaptopyruvate + Thioredoxin <=> Hydrogen sulfide + Pyruvate + Thioredoxin disulfide (R03105, EC 2.8.1.2). Catalysed by thiosulfate/3-mercaptopyruvate sulfurtransferase: sseA (ECIAI39_2722).
- L-Cysteine <=> Mercaptopyruvate. L-Cysteine + 2-Oxoglutarate <=> Mercaptopyruvate + Glutamate (R00896, EC 2.6.1.1). Catalysed by aspartate aminotransferase: aspC.
- L-Cysteate <=> 3-Sulfopyruvate. L-Cysteate + 2-Oxoglutarate <=> 3-Sulfopyruvate + L-Glutamate (R02433, EC 2.6.1.1). Catalysed by aspartate aminotransferase: aspC.
- L-Cysteine <=> D-Cysteine (R00903, EC 5.1.1.10). Catalysed by amino-acid racemase: ygeA (ECIAI39_3260).
- D-Cysteine => Pyruvate. D-Cysteine + H2O <=> Hydrogen sulfide + Ammonia + Pyruvate (R01874, EC 4.4.1.15). Catalysed by D-cysteine desulfhydrase: yedO (ECIAI39_1136).
- L-Cystine => Thiocysteine. L-Cystine + H2O <=> Pyruvate + Ammonia + Thiocysteine (R02408, EC 4.4.1.13). Catalysed by cysteine-S-conjugate beta-lyase: metC; cysteine-S-conjugate beta-lyase: malY, ECIAI39_4196.
- L-Serine => Dehydroalanine. L-Serine <=> Dehydroalanine + H2O (R00590, EC 4.3.1.17). Catalysed by L-serine dehydratase: sdaA (ECIAI39_1238), sdaB (ECIAI39_3219), tdcG (ECIAI39_3613).
- O-Phospho-L-serine <=> 3-Phosphonooxypyruvate. O-Phospho-L-serine + 2-Oxoglutarate <=> 3-Phosphonooxypyruvate + L-Glutamate (R04173, EC 2.6.1.52). Catalysed by phosphoserine aminotransferase: serC (ECIAI39_2241).
- 3-Phosphonooxypyruvate <=> 3-Phospho-D-glycerate. 3-Phospho-D-glycerate + NAD+ <=> 3-Phosphonooxypyruvate + NADH + H+ (R01513, EC 1.1.1.95). Catalysed by D-3-phosphoglycerate dehydrogenase / 2-oxoglutarate reductase: serA (ECIAI39_3328).
- O-Phospho-L-serine => L-Cysteine. O-Phospho-L-serine + Hydrogen sulfide <=> L-Cysteine + Orthophosphate (R07274, EC 2.5.1.47). Catalysed by cysteine synthase: cysK.
- O-Acetyl-L-serine => S-Sulfo-L-cysteine. O-Acetyl-L-serine + Thiosulfate <=> S-Sulfo-L-cysteine + Acetate (R03132, EC 2.5.1.144). Catalysed by S-sulfo-L-cysteine synthase (O-acetyl-L-serine-dependent): cysM (ECIAI39_2566).
- L-Methionine S-oxide => L-Methionine. L-Methionine + Thioredoxin disulfide + H2O <=> L-Methionine S-oxide + Thioredoxin (R02025, EC 1.8.4.14). Catalysed by L-methionine (R)-S-oxide reductase: yebR (ECIAI39_1218).
- (2R)-3-Sulfolactate <=> 3-Sulfopyruvate. (2R)-3-Sulfolactate + NAD+ <=> 3-Sulfopyruvate + NADH + H+ (R07136, EC 1.1.1.37). Catalysed by malate dehydrogenase: mdh (ECIAI39_3727).

Modules complete in this genome:
- Cysteine biosynthesis, serine => cysteine (M00021)
- Methionine biosynthesis, aspartate => homoserine => methionine (M00017)
